Fischerella-sp-NIES-3754 (paromita98/RECONSTRUCTION-OF-GENOME-SCALE-METABOLIC-MODEL): glycolate and glyoxylate degradation III
Organism: an organism or community that the file does not name
3 reactions and 2 genes.

reaction | equation | compartment | EC | gene rule | PMID
rxn08655_c0: Glycolate oxidase | Glycolate + Ubiquinone-8 -> Glyoxalate + Ubiquinol-8 | cytosol | 1.1.99.14 | NZ_AP017305_1_3643637_3644980 and NZ_AP017305_1_4509463_4510716 | -
rxn11933_c0: Glycolate:(FAD) 2-oxidoreductase | H+ + FAD + Glycolate -> Glyoxalate + FADH2 | cytosol | 1.1.99.14 | NZ_AP017305_1_3643637_3644980 and NZ_AP017305_1_4509463_4510716 | -
rxn34300_c0: Glycolate dehydrogenase (NAD) | NAD + Glycolate -> H+ + Glyoxalate + NADH | cytosol | 1.1.99.14 | NZ_AP017305_1_3643637_3644980 and NZ_AP017305_1_4509463_4510716 | -